Pathway: Biotin metabolism - Pseudomonas sp. SXM-1
KEGG pathway pssx00780
Organism: Pseudomonas sp. SXM-1 (Prokaryotes > Bacteria > other Gammaproteobacteria > Pseudomonas)
The steps and any description are KEGG's general ones. This genome's genes are matched to them by orthology.
Only part of this genome's gene assignments is listed here.
Class: Metabolism > Metabolism of cofactors and vitamins

Biotin (vitamin H or vitamin B7) is the essential cofactor of biotin-dependent carboxylases, such as pyruvate carboxylase and acetyl-CoA carboxylase. Mammals cannot synthesize biotin, while in bacteria, fungi, and plants it is synthesized from pimelate thioester through different pathways. In E. coli and many organisms, pimelate thioester is derived from malonyl-ACP. The pathway starts with the methylation to malonyl-ACP methyl ester, followed by the fatty acid chain elongation cycle to form pimeloyl-ACP methyl ester, which is then demethylated to form pimeloyl-ACP. Pimeloyl-ACP is converted to biotin through the final four steps in the biotin bicyclic ring assembly, which are conserved among biotin-producing organisms. In B. subtilis, biotin is derived from pimeloyl-ACP formed by oxidative cleavage of long-chain acyl-ACPs. Some bacteria synthesize biotin from pimeloyl-CoA derived from pimelate. Biotin is covalently attached to biotin-dependent carboxylase by biotin protein ligase, also known as holocarboxylase synthase in mammals, to form an active holocarboxylase. After degradation of the biotinylated carboxylase into biocytin, it is further degraded by biotinidase to release free biotin, which is recycled in holocarboxylase synthesis. Biotin is catabolized by beta-oxidation of the valeric acid side chain or oxidation of sulfur in the heterocyclic ring.

## Biotin biosynthesis, pimeloyl-ACP/CoA => biotin (module M00123, complete in this genome)
Step 1: Pimeloyl-[acyl-carrier protein] => 8-Amino-7-oxononanoate. Pimeloyl-[acyl-carrier protein] + L-Alanine <=> 8-Amino-7-oxononanoate + Acyl-carrier protein + CO2 (R10124, EC 2.3.1.47). Catalysed by 8-amino-7-oxononanoate synthase: bioF (DCC84_31130).
Step 2: New starting compound: Pimeloyl-CoA => 8-Amino-7-oxononanoate. Pimeloyl-CoA + L-Alanine <=> 8-Amino-7-oxononanoate + CoA + CO2 (R03210, EC 2.3.1.47). Catalysed by 8-amino-7-oxononanoate synthase: bioF.
Step 3: 8-Amino-7-oxononanoate => 7,8-Diaminononanoate. S-Adenosyl-L-methionine + 8-Amino-7-oxononanoate <=> S-Adenosyl-4-methylthio-2-oxobutanoate + 7,8-Diaminononanoate (R03231, EC 2.6.1.62). Catalysed by adenosylmethionine---8-amino-7-oxononanoate aminotransferase: DCC84_31690.
Step 4: 7,8-Diaminononanoate => Dethiobiotin. ATP + 7,8-Diaminononanoate + CO2 <=> ADP + Orthophosphate + Dethiobiotin (R03182, EC 6.3.3.3). Catalysed by dethiobiotin synthetase: bioD (DCC84_31115).
Step 5: Dethiobiotin => Biotin. Dethiobiotin + Sulfur donor + 2 S-Adenosyl-L-methionine + 2 e- + 2 H+ <=> Biotin + 2 L-Methionine + 2 5'-Deoxyadenosine (R01078, EC 2.8.1.6). Catalysed by biotin synthase: bioB (DCC84_31135).

## Pimeloyl-ACP biosynthesis, BioC-BioH pathway, malonyl-ACP => pimeloyl-ACP (module M00572, partly present)
Step 1: Malonyl-[acyl-carrier protein] => Malonyl-[acp] methyl ester. S-Adenosyl-L-methionine + Malonyl-[acyl-carrier protein] <=> S-Adenosyl-L-homocysteine + Malonyl-[acp] methyl ester (R09543, EC 2.1.1.197). Catalysed by malonyl-CoA O-methyltransferase: bioC (DCC84_31120).
Step 2: Malonyl-[acp] methyl ester => 3-Ketoglutaryl-[acp] methyl ester. Reaction R10115.
Step 3: 3-Ketoglutaryl-[acp] methyl ester => 3-Hydroxyglutaryl-[acp] methyl ester. 3-Ketoglutaryl-[acp] methyl ester + NADPH + H+ <=> 3-Hydroxyglutaryl-[acp] methyl ester + NADP+ (R10116, EC 1.1.1.100). Catalysed by 3-oxoacyl-[acyl-carrier protein] reductase: fabG (DCC84_02245), DCC84_13540.
Step 4: 3-Hydroxyglutaryl-[acp] methyl ester => Enoylglutaryl-[acp] methyl ester. 3-Hydroxyglutaryl-[acp] methyl ester <=> Enoylglutaryl-[acp] methyl ester + H2O (R10117, EC 4.2.1.59). Catalysed by 3-hydroxyacyl-[acyl-carrier-protein] dehydratase: fabZ (DCC84_06295).
Step 5: Enoylglutaryl-[acp] methyl ester => Glutaryl-[acp] methyl ester. Reaction R10118.
Step 6: Glutaryl-[acp] methyl ester => 3-Ketopimeloyl-[acp] methyl ester. Reaction R10119.
Step 7: 3-Ketopimeloyl-[acp] methyl ester => 3-Hydroxypimeloyl-[acp] methyl ester. 3-Ketopimeloyl-[acp] methyl ester + NADPH + H+ <=> 3-Hydroxypimeloyl-[acp] methyl ester + NADP+ (R10120, EC 1.1.1.100). Catalysed by 3-oxoacyl-[acyl-carrier protein] reductase: fabG, DCC84_13540.
Step 8: 3-Hydroxypimeloyl-[acp] methyl ester => Enoylpimeloyl-[acp] methyl ester. 3-Hydroxypimeloyl-[acp] methyl ester <=> Enoylpimeloyl-[acp] methyl ester + H2O (R10121, EC 4.2.1.59). Catalysed by 3-hydroxyacyl-[acyl-carrier-protein] dehydratase: fabZ.
Step 9: Enoylpimeloyl-[acp] methyl ester => Pimeloyl-[acyl-carrier protein] methyl ester. Reaction R10122.
Step 10: Pimeloyl-[acyl-carrier protein] methyl ester => Pimeloyl-[acyl-carrier protein]. Pimeloyl-[acyl-carrier protein] methyl ester + H2O <=> Pimeloyl-[acyl-carrier protein] + Methanol (R09725, EC 3.1.1.85). Catalysed by pimeloyl-[acyl-carrier protein] methyl ester esterase: DCC84_31125.

## Further reactions
- 8-Amino-7-(carboxyamino)nonanoate => Dethiobiotin. 8-Amino-7-(carboxyamino)nonanoate + ATP <=> Dethiobiotin + ADP + Orthophosphate (R12934, EC 6.3.3.3). Catalysed by dethiobiotin synthetase: bioD.
- Biotin => Biotinyl-5'-AMP. ATP + Biotin <=> Diphosphate + Biotinyl-5'-AMP (R01074, EC 6.3.4.15). Catalysed by BirA family transcriptional regulator, biotin operon repressor / biotin---[acetyl-CoA-carboxylase] ligase: birA (DCC84_30690).
- Biotinyl-5'-AMP => Holo-[carboxylase]. Biotinyl-5'-AMP + Apo-[carboxylase] <=> AMP + Holo-[carboxylase] (R05145, EC 6.3.4.15). Catalysed by BirA family transcriptional regulator, biotin operon repressor / biotin---[acetyl-CoA-carboxylase] ligase: birA.

## Modules complete in this genome
- Biotin biosynthesis, pimeloyl-ACP/CoA => biotin (M00123)
